One subsystem of Model Exported from COBRA Toolbox (emilpaulitz/PCM), a genome-scale metabolic model of an organism or community that the file does not name: 6 reactions and 4 genes.

1. ATP:L-aspartate 4-phosphotransferase, EC 2.7.2.4
   Adenosine 5-triphosphate + Aspartate -> Adenosine 5-diphosphate + Aspartyl-4-phosphate  (chloroplast)
   Genes: ATAre_1_1G37640

2. L-Aspartate-4-semialdehyde:NADP+ oxidoreductase (phosphorylating) (reversible), EC 1.2.1.11
   NADPH + H+, proton + Aspartyl-4-phosphate -> NADP+ + Orthophosphate + Aspartate 4-semialdehyde  (chloroplast)

3. L-Aspartate-4-semialdehyde:NADP+ oxidoreductase (phosphorylating), EC 1.2.1.11
   NADP+ + Orthophosphate + Aspartate 4-semialdehyde -> NADPH + H+, proton + Aspartyl-4-phosphate  (chloroplast)

4. ATP:L-aspartate 4-phosphotransferase, EC 2.7.2.4
   Adenosine 5-triphosphate + Aspartate -> Adenosine 5-diphosphate + Aspartyl-4-phosphate  (chloroplast)
   Genes: ATAre_1_3G11060

5. ATP:L-aspartate 4-phosphotransferase, EC 2.7.2.4
   Adenosine 5-triphosphate + Aspartate -> Adenosine 5-diphosphate + Aspartyl-4-phosphate  (chloroplast)
   Genes: ATAre_1_4G26820

6. ATP:L-aspartate 4-phosphotransferase, EC 2.7.2.4
   Adenosine 5-triphosphate + Aspartate -> Adenosine 5-diphosphate + Aspartyl-4-phosphate  (chloroplast)
   Genes: ATAre_1_5G21040

Subsystem: MetaCyc:L-homoserine biosynthesis